Pathway: Peptidoglycan biosynthesis - Wolbachia endosymbiont of Drosophila willistoni
KEGG pathway wenw00550
Organism: Wolbachia endosymbiont of Drosophila willistoni (Prokaryotes > Bacteria > Alphaproteobacteria > Wolbachia)
Derived from the reference map by orthology, which does not show that the pathway is active here.
Only part of this genome's gene assignments is listed here.
Class: Metabolism > Glycan biosynthesis and metabolism

Reactions:
  UDP-N-acetyl-alpha-D-glucosamine => UDP-N-acetyl-3-(1-carboxyvinyl)-D-glucosamine. Phosphoenolpyruvate + UDP-N-acetyl-alpha-D-glucosamine <=> UDP-N-acetyl-3-(1-carboxyvinyl)-D-glucosamine + Orthophosphate (R00660, EC 2.5.1.7). Catalysed by UDP-N-acetylglucosamine 1-carboxyvinyltransferase: murA (ABL518_01375).
  UDP-N-acetylmuramoyl-L-alanine => UDP-N-acetylmuramoyl-L-alanyl-D-glutamate. ATP + UDP-N-acetylmuramoyl-L-alanine + D-Glutamate <=> ADP + Orthophosphate + UDP-N-acetylmuramoyl-L-alanyl-D-glutamate (R02783, EC 6.3.2.9). Catalysed by UDP-N-acetylmuramoylalanine--D-glutamate ligase: murD (ABL518_06125).
  UDP-N-acetylmuramoyl-L-alanyl-gamma-D-glutamyl-L-lysine + D-Alanyl-D-alanine => UDPMurNAc(oyl-L-Ala-D-gamma-Glu-L-Lys-D-Ala-D-Ala). ATP + UDP-N-acetylmuramoyl-L-alanyl-gamma-D-glutamyl-L-lysine + D-Alanyl-D-alanine <=> ADP + Orthophosphate + UDPMurNAc(oyl-L-Ala-D-gamma-Glu-L-Lys-D-Ala-D-Ala) (R04573, EC 6.3.2.10). Catalysed by UDP-N-acetylmuramoyl-tripeptide--D-alanyl-D-alanine ligase: murF (ABL518_06480).
  UDPMurNAc(oyl-L-Ala-D-gamma-Glu-L-Lys-D-Ala-D-Ala) + di-trans,poly-cis-Undecaprenyl phosphate => MurAc(oyl-L-Ala-D-gamma-Glu-L-Lys-D-Ala-D-Ala)-diphospho-undecaprenol. UDPMurNAc(oyl-L-Ala-D-gamma-Glu-L-Lys-D-Ala-D-Ala) + di-trans,poly-cis-Undecaprenyl phosphate <=> UMP + MurAc(oyl-L-Ala-D-gamma-Glu-L-Lys-D-Ala-D-Ala)-diphospho-undecaprenol (R05629, EC 2.7.8.13). Catalysed by phospho-N-acetylmuramoyl-pentapeptide-transferase: mraY (ABL518_06335).
  MurAc(oyl-L-Ala-D-gamma-Glu-L-Lys-D-Ala-D-Ala)-diphospho-undecaprenol => Undecaprenyl-diphospho-N-acetylmuramoyl-(N-acetylglucosamine)-L-alanyl-gamma-D-glutamyl-L-lysyl-D-alanyl-D-alanine. MurAc(oyl-L-Ala-D-gamma-Glu-L-Lys-D-Ala-D-Ala)-diphospho-undecaprenol + UDP-N-acetyl-alpha-D-glucosamine <=> Undecaprenyl-diphospho-N-acetylmuramoyl-(N-acetylglucosamine)-L-alanyl-gamma-D-glutamyl-L-lysyl-D-alanyl-D-alanine + UDP (R05662, EC 2.4.1.227). Catalysed by UDP-N-acetylglucosamine--N-acetylmuramyl-(pentapeptide) pyrophosphoryl-undecaprenol N-acetylglucosamine transferase: murG (ABL518_04610).
  UDP-N-acetylmuramoyl-L-alanyl-gamma-D-glutamyl-meso-2,6-diaminopimelate + D-Alanyl-D-alanine => UDP-N-acetylmuramoyl-L-alanyl-D-glutamyl-6-carboxy-L-lysyl-D-alanyl-D-alanine. ATP + UDP-N-acetylmuramoyl-L-alanyl-gamma-D-glutamyl-meso-2,6-diaminopimelate + D-Alanyl-D-alanine <=> ADP + Orthophosphate + UDP-N-acetylmuramoyl-L-alanyl-D-glutamyl-6-carboxy-L-lysyl-D-alanyl-D-alanine (R04617, EC 6.3.2.10). Catalysed by UDP-N-acetylmuramoyl-tripeptide--D-alanyl-D-alanine ligase: murF.
  UDP-N-acetylmuramoyl-L-alanyl-D-glutamyl-6-carboxy-L-lysyl-D-alanyl-D-alanine + di-trans,poly-cis-Undecaprenyl phosphate => Undecaprenyl-diphospho-N-acetylmuramoyl-L-alanyl-D-glutamyl-meso-2,6-diaminopimeloyl-D-alanyl-D-alanine. UDP-N-acetylmuramoyl-L-alanyl-D-glutamyl-6-carboxy-L-lysyl-D-alanyl-D-alanine + di-trans,poly-cis-Undecaprenyl phosphate <=> UMP + Undecaprenyl-diphospho-N-acetylmuramoyl-L-alanyl-D-glutamyl-meso-2,6-diaminopimeloyl-D-alanyl-D-alanine (R05630, EC 2.7.8.13). Catalysed by phospho-N-acetylmuramoyl-pentapeptide-transferase: mraY.
  Undecaprenyl-diphospho-N-acetylmuramoyl-L-alanyl-D-glutamyl-meso-2,6-diaminopimeloyl-D-alanyl-D-alanine => Undecaprenyl-diphospho-N-acetylmuramoyl-(N-acetylglucosamine)-L-alanyl-D-glutamyl-meso-2,6-diaminopimeloyl-D-alanyl-D-alanine. Undecaprenyl-diphospho-N-acetylmuramoyl-L-alanyl-D-glutamyl-meso-2,6-diaminopimeloyl-D-alanyl-D-alanine + UDP-N-acetyl-alpha-D-glucosamine <=> Undecaprenyl-diphospho-N-acetylmuramoyl-(N-acetylglucosamine)-L-alanyl-D-glutamyl-meso-2,6-diaminopimeloyl-D-alanyl-D-alanine + UDP (R05032, EC 2.4.1.227). Catalysed by UDP-N-acetylglucosamine--N-acetylmuramyl-(pentapeptide) pyrophosphoryl-undecaprenol N-acetylglucosamine transferase: murG.
  trans,trans-Farnesyl diphosphate => di-trans,poly-cis-Undecaprenyl diphosphate. trans,trans-Farnesyl diphosphate + 8 Isopentenyl diphosphate <=> di-trans,poly-cis-Undecaprenyl diphosphate + 8 Diphosphate (R06447, EC 2.5.1.31). Catalysed by undecaprenyl diphosphate synthase: uppS (ABL518_03645).

Other genes on the map:
  rodA (ABL518_06365): peptidoglycan glycosyltransferase [K05837; EC 2.4.99.28]
